Glutathione metabolism in an organism or community that the file does not name
Subsystem of eciCHO3595_unblocked (LewisLabUCSD/iCHO3K), a genome-scale metabolic model of an organism or community that the file does not name. It holds 9 reactions and 11 genes.
The model file names no subsystems; reactions are grouped by the subsystem or pathway that their identifiers have in BiGG, VMH, KEGG or MetaCyc, so a group may be only a fragment of its pathway.

reaction | equation | compartment | EC | gene rule | PMID
GTHP: glutathione peroxidase | hydrogen peroxide + 2 reduced glutathione → 2 h2o + oxidized glutathione | cytosol | - | G_100751356 or G_100771188 or G_100765235 or G_100756109 | -
GTHPe: glutathione peroxidase (e) | hydrogen peroxide + 2 reduced glutathione → 2 h2o + oxidized glutathione | extracellular space | 1.11.1.9 | G_100764638 or G_100766519 or G_100756109 or G_100751356 or G_100771188 | -
GTHRDt: Glutathione transport into mitochondria | atp c10h12n5o13p3 [cytosol] + h2o [cytosol] + reduced glutathione [cytosol] → H+ [cytosol] + phosphate [cytosol] + adp c10h12n5o10p2 [cytosol] + reduced glutathione [mitochondrion] | several | - | - | -
GTHPm: glutathione peroxidase, mitochondria | 2 reduced glutathione + hydrogen peroxide → 2 h2o + oxidized glutathione | mitochondrion | 1.11.1.9 | G_100765235 or G_100773693 or G_100771188 | -
r0568: (5-L-Glutamyl)-L-amino-acid 5-glutamyltransferase (cyclizing) | gamma-l-glutamyl-l-cysteine → l-cysteine + 5-oxoproline | cytosol | 2.3.2.4 | G_100774679 | -
OPAHir: 5-Oxoproline amidohydrolase (ATP-hydrolysing) (ir) | atp c10h12n5o13p3 + 2 h2o + 5-oxoproline → H+ + l-glutamate(1-) + phosphate + adp c10h12n5o10p2 | cytosol | - | G_100752451 | -
AMPTASECGe: alanyl aminopeptidase (cys-gly) (e) | h2o + cys gly c5h10n2o3s → l-cysteine + glycine | extracellular space | 3.4.11.1, 3.4.11.2, 3.4.11.23 | G_100751632 | -
GGLUCT: gamma-glutamylcyclotransferase | 5 l glutamyl l alanine c8h13n2o5 [extracellular space] → l-alanine [cytosol] + 5-oxoproline [cytosol] | several | - | G_100774679 | -
GTMLTe: g-glutamyltransferase (e) | l-alanine [cytosol] + reduced glutathione [cytosol] → cys gly c5h10n2o3s [extracellular space] + 5 l glutamyl l alanine c8h13n2o5 [extracellular space] | several | - | G_100763802 | -

Genes: G_100751632, G_100774679, G_100751356, G_100771188, G_100765235, G_100756109, G_100764638, G_100766519, G_100773693, G_100763802, G_100752451